Pathway: Metabolic pathways - Stutzerimonas stutzeri 28a24 (part 5 of 8)
KEGG pathway pstt01100
Organism: Stutzerimonas stutzeri 28a24 (Prokaryotes > Bacteria > other Gammaproteobacteria > Stutzerimonas)
Genes are placed on KEGG's reference pathway by orthology. The organism may not use every step.
Only part of this genome's gene assignments is listed here.

## Thiamine biosynthesis, prokaryotes, AIR (+ DXP/glycine) => TMP/TPP (module M00895, partly present)
1. Sulfur-carrier protein <=> Adenylyl-[sulfur-carrier protein]. Reaction R07459.
2. Adenylyl-[sulfur-carrier protein] <=> Thiocarboxy-[sulfur-carrier protein]. [Enzyme]-S-sulfanylcysteine + Adenylyl-[sulfur-carrier protein] + Reduced acceptor <=> AMP + Thiocarboxy-[sulfur-carrier protein] + [Enzyme]-cysteine + Acceptor (R07461, EC 2.8.1.4). Catalysed by tRNA uracil 4-sulfurtransferase: CH92_01280.
3. New starting compound: Glycine <=> Iminoglycine. Glycine + Oxygen <=> Iminoglycine + Hydrogen peroxide (R07463, EC 1.4.3.19). Catalysed by glycine oxidase: CH92_03990.
4. 1-Deoxy-D-xylulose 5-phosphate + Iminoglycine + Thiocarboxy-[sulfur-carrier protein] <=> 2-[(2R,5Z)-2-Carboxy-4-methylthiazol-5(2H)-ylidene]ethyl phosphate. 1-Deoxy-D-xylulose 5-phosphate + Iminoglycine + Thiocarboxy-[sulfur-carrier protein] <=> 2-[(2R,5Z)-2-Carboxy-4-methylthiazol-5(2H)-ylidene]ethyl phosphate + Sulfur-carrier protein + 2 H2O (R10247, EC 2.8.1.10). Catalysed by thiazole synthase: CH92_19865.
5. 2-[(2R,5Z)-2-Carboxy-4-methylthiazol-5(2H)-ylidene]ethyl phosphate <=> 2-(2-Carboxy-4-methylthiazol-5-yl)ethyl phosphate. Reaction R09977.
6. New starting compound: Aminoimidazole ribotide <=> 4-Amino-2-methyl-5-(phosphooxymethyl)pyrimidine. Aminoimidazole ribotide + S-Adenosyl-L-methionine <=> 4-Amino-2-methyl-5-(phosphooxymethyl)pyrimidine + 5'-Deoxyadenosine + L-Methionine + Formate + CO (R03472, EC 4.1.99.17). Catalysed by phosphomethylpyrimidine synthase: CH92_18960.
7. 4-Amino-2-methyl-5-(phosphooxymethyl)pyrimidine <=> 4-Amino-5-hydroxymethyl-2-methylpyrimidine diphosphate. ATP + 4-Amino-2-methyl-5-(phosphooxymethyl)pyrimidine <=> ADP + 4-Amino-5-hydroxymethyl-2-methylpyrimidine diphosphate (R04509, EC 2.7.4.7). Catalysed by hydroxymethylpyrimidine/phosphomethylpyrimidine kinase: CH92_18650.
8. 4-Amino-5-hydroxymethyl-2-methylpyrimidine diphosphate + 2-(2-Carboxy-4-methylthiazol-5-yl)ethyl phosphate <=> Thiamin monophosphate. 4-Amino-5-hydroxymethyl-2-methylpyrimidine diphosphate + 2-(2-Carboxy-4-methylthiazol-5-yl)ethyl phosphate <=> Thiamin monophosphate + Diphosphate + CO2 (R10712, EC 2.5.1.3). Catalysed by thiamine-phosphate pyrophosphorylase: CH92_18655.
9. Thiamin monophosphate <=> Thiamin diphosphate. ATP + Thiamin monophosphate <=> ADP + Thiamin diphosphate (R00617, EC 2.7.4.16). Catalysed by thiamine-monophosphate kinase: CH92_18305.

## PreQ1 biosynthesis, GTP => 7-Aminomethyl-7-deazaguanine (module M00988, partly present)
1. GTP <=> Formamidopyrimidine nucleoside triphosphate. Reaction R00428 (CH92_08415), as in step 1 of module M00126.
2. Formamidopyrimidine nucleoside triphosphate <=> 2,5-Diaminopyrimidine nucleoside triphosphate. Reaction R05046 (CH92_08415), as in step 2 of module M00126.
3. 2,5-Diaminopyrimidine nucleoside triphosphate <=> 2,5-Diamino-6-(5'-triphosphoryl-3',4'-trihydroxy-2'-oxopentyl)-amino-4-oxopyrimidine. Reaction R05048 (CH92_08415), as in step 3 of module M00126.
4. 2,5-Diamino-6-(5'-triphosphoryl-3',4'-trihydroxy-2'-oxopentyl)-amino-4-oxopyrimidine <=> 7,8-Dihydroneopterin 3'-triphosphate. Reaction R04639 (CH92_08415), as in step 4 of module M00126.
5. 7,8-Dihydroneopterin 3'-triphosphate <=> 6-Carboxy-5,6,7,8-tetrahydropterin. 7,8-Dihydroneopterin 3'-triphosphate + H2O <=> 6-Carboxy-5,6,7,8-tetrahydropterin + Acetaldehyde + Triphosphate (R09959, EC 4.1.2.50). Catalysed by 6-pyruvoyltetrahydropterin/6-carboxytetrahydropterin synthase: CH92_12285.
6. 6-Carboxy-5,6,7,8-tetrahydropterin <=> 7-Carboxy-7-carbaguanine. Reaction R10002.
7. 7-Carboxy-7-carbaguanine <=> 7-Cyano-7-carbaguanine. 2 ATP + Ammonia + 7-Carboxy-7-carbaguanine <=> 2 AMP + 2 Diphosphate + 7-Cyano-7-carbaguanine (R09978, EC 6.3.4.20). Catalysed by 7-cyano-7-deazaguanine synthase: CH92_07185.
8. 7-Cyano-7-carbaguanine <=> 7-Aminomethyl-7-carbaguanine. 7-Aminomethyl-7-carbaguanine + 2 NADP+ <=> 7-Cyano-7-carbaguanine + 2 NADPH + 2 H+ (R07605, EC 1.7.1.13). Catalysed by 7-cyano-7-deazaguanine reductase: CH92_08260.

## Formaldehyde assimilation, serine pathway (module M00346, partly present)
1. Glycine <=> L-Serine. Reaction R00945 (glyA), as in step 4 of module M00975.
2. L-Serine <=> Hydroxypyruvate. L-Serine + Glyoxylate <=> Hydroxypyruvate + Glycine (R00588, EC 2.6.1.45). Catalysed by alanine-glyoxylate transaminase / serine-glyoxylate transaminase / serine-pyruvate transaminase: CH92_05385.
3. Hydroxypyruvate <=> D-Glycerate. D-Glycerate + NAD+ <=> Hydroxypyruvate + NADH + H+ (R01388, EC 1.1.1.29, 1.1.1.81). Catalysed by glycerate dehydrogenase: CH92_04470, CH92_04915; glyoxylate/hydroxypyruvate reductase: CH92_15135.
4. D-Glycerate <=> 2-Phospho-D-glycerate. D-Glycerate + ATP <=> 2-Phospho-D-glycerate + ADP (R08572, EC 2.7.1.165). Catalysed by glycerate 2-kinase: CH92_05795.
5. 2-Phospho-D-glycerate <=> Phosphoenolpyruvate. Reaction R00658 (eno), as in step 2 of module M00003.
6. Phosphoenolpyruvate <=> Oxaloacetate. Reaction R00345 (CH92_15105), as in step 3 of module M00173.
7. Oxaloacetate <=> (S)-Malate. Reaction R00342.
8. (S)-Malate <=> L-Malyl-CoA. Reaction R01256.
9. L-Malyl-CoA <=> Glyoxylate. Reaction R00473.
10. Glyoxylate <=> Glycine. Reaction R00588 (CH92_05385), as in step 2 of module M00346.

## Leucine degradation, leucine => acetoacetate + acetyl-CoA (module M00036, partly present)
1. L-Leucine <=> 4-Methyl-2-oxopentanoate. L-Leucine + 2-Oxoglutarate <=> 4-Methyl-2-oxopentanoate + L-Glutamate (R01090, EC 2.6.1.42). Catalysed by branched-chain amino acid aminotransferase: CH92_19095.
2. 4-Methyl-2-oxopentanoate + Enzyme N6-(lipoyl)lysine => [Dihydrolipoyllysine-residue (2-methylpropanoyl)transferase] S-(3-methylbutanoyl)dihydrolipoyllysine. Reaction R07601 then R07602.
3. [Dihydrolipoyllysine-residue (2-methylpropanoyl)transferase] S-(3-methylbutanoyl)dihydrolipoyllysine <=> 3-Methylbutanoyl-CoA + Enzyme N6-(dihydrolipoyl)lysine. Reaction R04097.
4. Enzyme N6-(dihydrolipoyl)lysine <=> Enzyme N6-(lipoyl)lysine. Reaction R07618 (CH92_08800), as in step 6 of module M00009.
5. From the product of step 3: 3-Methylbutanoyl-CoA <=> 3-Methylcrotonyl-CoA. 3-Methylbutanoyl-CoA + FAD <=> 3-Methylcrotonyl-CoA + FADH2 (R04095, EC 1.3.8.7). Catalysed by acyl-CoA dehydrogenase: CH92_04150, CH92_08210, CH92_12230, CH92_15165.
6. 3-Methylcrotonyl-CoA <=> 3-Methylglutaconyl-CoA. ATP + 3-Methylcrotonyl-CoA + HCO3- <=> ADP + Orthophosphate + 3-Methylglutaconyl-CoA (R04138, EC 6.4.1.4). Catalysed by 3-methylcrotonyl-CoA carboxylase alpha subunit: CH92_10650; 3-methylcrotonyl-CoA carboxylase beta subunit: CH92_10660.
7. 3-Methylglutaconyl-CoA <=> (S)-3-Hydroxy-3-methylglutaryl-CoA. (S)-3-Hydroxy-3-methylglutaryl-CoA <=> 3-Methylglutaconyl-CoA + H2O (R02085, EC 4.2.1.18). Catalysed by methylglutaconyl-CoA hydratase: CH92_10655.
8. (S)-3-Hydroxy-3-methylglutaryl-CoA <=> Acetoacetate. (S)-3-Hydroxy-3-methylglutaryl-CoA <=> Acetyl-CoA + Acetoacetate (R01360, EC 4.1.3.4). Catalysed by hydroxymethylglutaryl-CoA lyase: CH92_13855.

## Ornithine biosynthesis, glutamate => ornithine (module M00028, partly present)
1. L-Glutamate <=> N-Acetyl-L-glutamate. Acetyl-CoA + L-Glutamate <=> CoA + N-Acetyl-L-glutamate (R00259, EC 2.3.1.1). Catalysed by glutamate N-acetyltransferase / amino-acid N-acetyltransferase: argJ (CH92_16350); amino-acid N-acetyltransferase: CH92_20865.
2. N-Acetyl-L-glutamate <=> N-Acetyl-L-glutamate 5-phosphate. ATP + N-Acetyl-L-glutamate <=> ADP + N-Acetyl-L-glutamate 5-phosphate (R02649, EC 2.7.2.8). Catalysed by acetylglutamate kinase: CH92_02050.
3. N-Acetyl-L-glutamate 5-phosphate <=> N-Acetyl-L-glutamate 5-semialdehyde. N-Acetyl-L-glutamate 5-semialdehyde + Orthophosphate + NADP+ <=> N-Acetyl-L-glutamate 5-phosphate + NADPH + H+ (R03443, EC 1.2.1.38). Catalysed by N-acetyl-gamma-glutamyl-phosphate reductase: CH92_02935.
4. N-Acetyl-L-glutamate 5-semialdehyde <=> N-Acetylornithine. Reaction R02283.
5. N-Acetylornithine <=> L-Ornithine. N-Acetylornithine + H2O <=> Acetate + L-Ornithine (R00669, EC 3.5.1.16). Catalysed by acetylornithine deacetylase: CH92_20870. Alternatively: N-Acetylornithine + L-Glutamate <=> L-Ornithine + N-Acetyl-L-glutamate (R02282, EC 2.3.1.35). Catalysed by glutamate N-acetyltransferase / amino-acid N-acetyltransferase: argJ.

## De novo pyrimidine biosynthesis, glutamine (+ PRPP) => UMP (module M00051, partly present)
1. L-Glutamine <=> Carbamoyl phosphate. 2 ATP + L-Glutamine + HCO3- + H2O <=> 2 ADP + Orthophosphate + L-Glutamate + Carbamoyl phosphate (R00575, EC 6.3.5.5). Catalysed by carbamoyl-phosphate synthase large subunit: carB (CH92_04615); carbamoyl-phosphate synthase small subunit: CH92_04610.
2. Carbamoyl phosphate <=> N-Carbamoyl-L-aspartate. Carbamoyl phosphate + L-Aspartate <=> Orthophosphate + N-Carbamoyl-L-aspartate (R01397, EC 2.1.3.2). Catalysed by aspartate carbamoyltransferase catalytic subunit: pyrB (CH92_19770).
3. N-Carbamoyl-L-aspartate <=> (S)-Dihydroorotate. Reaction R01993.
4. (S)-Dihydroorotate <=> Orotate. (S)-Dihydroorotate + Quinone <=> Orotate + Hydroquinone (R01868, EC 1.3.5.2). Catalysed by dihydroorotate dehydrogenase: CH92_13045.
5. Orotate + 5-Phospho-alpha-D-ribose 1-diphosphate <=> Orotidine 5'-phosphate. Orotidine 5'-phosphate + Diphosphate <=> Orotate + 5-Phospho-alpha-D-ribose 1-diphosphate (R01870, EC 2.4.2.10). Catalysed by orotate phosphoribosyltransferase: pyrE (CH92_02040).
6. Orotidine 5'-phosphate <=> UMP. Orotidine 5'-phosphate <=> UMP + CO2 (R00965, EC 4.1.1.23). Catalysed by orotidine-5'-phosphate decarboxylase: CH92_14320.

## Trehalose biosynthesis, D-glucose-1P => trehalose (module M00565, partly present)
1. D-Glucose 1-phosphate <=> ADP-glucose. Reaction R00948.
2. ADP-glucose <=> Amylose. ADP-glucose + Amylose <=> ADP + Amylose (R02421, EC 2.4.1.21). Catalysed by starch synthase: CH92_11325.
3. Amylose <=> Starch (R02110, EC 2.4.1.18). Catalysed by 1,4-alpha-glucan branching enzyme: CH92_11400.
4. Starch <=> Maltodextrin. Starch + n H2O <=> (n+1) Maltodextrin (R11261, EC 3.2.1.68). Catalysed by isoamylase: CH92_11350.
5. Maltodextrin <=> 1-alpha-D-[(1->4)-alpha-D-Glucosyl](n-1)-alpha-D-glucopyranoside (R01824, EC 5.4.99.15). Catalysed by (1->4)-alpha-D-glucan 1-alpha-D-glucosylmutase: CH92_11340.
6. 1-alpha-D-[(1->4)-alpha-D-Glucosyl](n-1)-alpha-D-glucopyranoside <=> alpha,alpha-Trehalose. 1-alpha-D-[(1->4)-alpha-D-Glucosyl](n-1)-alpha-D-glucopyranoside + H2O <=> alpha,alpha-Trehalose + Maltodextrin (R11256, EC 3.2.1.141). Catalysed by maltooligosyltrehalose trehalohydrolase: CH92_11330.

## ADP-LDmanHep biosynthesis, sedoheptulose-7P => ADP-LDmanHep (module M00064, partly present)
1. Sedoheptulose 7-phosphate <=> D-glycero-beta-D-manno-Heptose 7-phosphate (R05645, EC 5.3.1.28). Catalysed by D-sedoheptulose 7-phosphate isomerase: CH92_16945.
2. D-glycero-beta-D-manno-Heptose 7-phosphate <=> D-glycero-beta-D-manno-Heptose 1,7-bisphosphate. ATP + D-glycero-beta-D-manno-Heptose 7-phosphate <=> ADP + D-glycero-beta-D-manno-Heptose 1,7-bisphosphate (R05646, EC 2.7.1.167). Catalysed by D-beta-D-heptose 7-phosphate kinase / D-beta-D-heptose 1-phosphate adenosyltransferase: CH92_18995.
3. D-glycero-beta-D-manno-Heptose 1,7-bisphosphate <=> D-glycero-beta-D-manno-Heptose 1-phosphate. D-glycero-beta-D-manno-Heptose 1,7-bisphosphate + H2O <=> D-glycero-beta-D-manno-Heptose 1-phosphate + Orthophosphate (R05647, EC 3.1.3.82). Catalysed by D-glycero-D-manno-heptose 1,7-bisphosphate phosphatase: CH92_00035.
4. D-glycero-beta-D-manno-Heptose 1-phosphate <=> ADP-D-glycero-beta-D-manno-heptose. ATP + D-glycero-beta-D-manno-Heptose 1-phosphate <=> Diphosphate + ADP-D-glycero-beta-D-manno-heptose (R05644, EC 2.7.7.70). Catalysed by D-beta-D-heptose 7-phosphate kinase / D-beta-D-heptose 1-phosphate adenosyltransferase: CH92_18995.
5. ADP-D-glycero-beta-D-manno-heptose <=> ADP-L-glycero-beta-D-manno-heptose. Reaction R05176.

## Purine degradation, xanthine => urea (module M00546, partly present)
1. Xanthine <=> Urate. Reaction R02103 (CH92_03565, CH92_03560, CH92_16055, CH92_16060, CH92_03555), as in step 7 of module M00958.
2. Urate <=> 5-Hydroxyisourate. Reaction R02106 or R09514.
3. 5-Hydroxyisourate <=> 5-Hydroxy-2-oxo-4-ureido-2,5-dihydro-1H-imidazole-5-carboxylate. Reaction R06601.
4. 5-Hydroxy-2-oxo-4-ureido-2,5-dihydro-1H-imidazole-5-carboxylate <=> (S)-Allantoin. 5-Hydroxy-2-oxo-4-ureido-2,5-dihydro-1H-imidazole-5-carboxylate <=> (S)-Allantoin + CO2 (R06604, EC 4.1.1.97). Catalysed by 2-oxo-4-hydroxy-4-carboxy-5-ureidoimidazoline decarboxylase: CH92_16120.
5. (S)-Allantoin <=> Allantoate. (S)-Allantoin + H2O <=> Allantoate (R02425, EC 3.5.2.5). Catalysed by allantoinase: CH92_16115.
6. Allantoate <=> Urea. Allantoate + H2O <=> (S)-Ureidoglycolate + Urea (R02422, EC 3.5.3.4). Catalysed by allantoicase: CH92_16125.

## Ornithine-ammonia cycle (module M00978, partly present)
1. Ammonia <=> L-Glutamine. ATP + L-Glutamate + Ammonia <=> ADP + Orthophosphate + L-Glutamine (R00253, EC 6.3.1.2). Catalysed by glutamine synthetase: glnA (CH92_01275), CH92_21135, CH92_21145.
2. L-Glutamine <=> Carbamoyl phosphate. Reaction R00575 (carB, CH92_04610), as in step 1 of module M00051.
3. Carbamoyl phosphate <=> L-Citrulline. Carbamoyl phosphate + L-Ornithine <=> Orthophosphate + L-Citrulline (R01398, EC 2.1.3.3). Catalysed by ornithine carbamoyltransferase: CH92_15270.
4. L-Citrulline <=> N-(L-Arginino)succinate. ATP + L-Citrulline + L-Aspartate <=> AMP + Diphosphate + N-(L-Arginino)succinate (R01954, EC 6.3.4.5). Catalysed by argininosuccinate synthase: CH92_05430.
5. N-(L-Arginino)succinate <=> L-Arginine. Reaction R01086.
6. L-Arginine <=> CO2 + Ammonia. Reaction R13308.

## C10-C20 isoprenoid biosynthesis, bacteria (module M00364, partly present)
1. Dimethylallyl diphosphate + Isopentenyl diphosphate <=> Geranyl diphosphate. Dimethylallyl diphosphate + Isopentenyl diphosphate <=> Diphosphate + Geranyl diphosphate (R01658, EC 2.5.1.1). Catalysed by geranylgeranyl diphosphate synthase, type II: CH92_18260, CH92_19230.
2. Geranyl diphosphate + Isopentenyl diphosphate <=> trans,trans-Farnesyl diphosphate. Geranyl diphosphate + Isopentenyl diphosphate <=> Diphosphate + trans,trans-Farnesyl diphosphate (R02003, EC 2.5.1.10). Catalysed by geranylgeranyl diphosphate synthase, type II: CH92_18260, CH92_19230.
3. trans,trans-Farnesyl diphosphate + Isopentenyl diphosphate <=> Geranylgeranyl diphosphate. trans,trans-Farnesyl diphosphate + Isopentenyl diphosphate <=> Diphosphate + Geranylgeranyl diphosphate (R02061, EC 2.5.1.29). Catalysed by geranylgeranyl diphosphate synthase, type II: CH92_18260, CH92_19230.

## C1-unit interconversion, prokaryotes (module M00140, partly present)
1. Tetrahydrofolate <=> 5,10-Methylenetetrahydrofolate. Reaction R00945 (glyA), as in step 4 of module M00975.
2. 5,10-Methylenetetrahydrofolate <=> 5,10-Methenyltetrahydrofolate. 5,10-Methylenetetrahydrofolate + NADP+ <=> 5,10-Methenyltetrahydrofolate + NADPH (R01220, EC 1.5.1.5). Catalysed by methylenetetrahydrofolate dehydrogenase (NADP+) / methenyltetrahydrofolate cyclohydrolase: CH92_11735.
3. 5,10-Methenyltetrahydrofolate <=> 10-Formyltetrahydrofolate. 5,10-Methenyltetrahydrofolate + H2O <=> 10-Formyltetrahydrofolate + H+ (R01655, EC 3.5.4.9). Catalysed by methylenetetrahydrofolate dehydrogenase (NADP+) / methenyltetrahydrofolate cyclohydrolase: CH92_11735.
4. 10-Formyltetrahydrofolate <=> Tetrahydrofolate. Reaction R00943.

## Isoleucine biosynthesis, pyruvate => 2-oxobutanoate (module M00535, partly present)
1. Pyruvate <=> (R)-2-Methylmalate. Reaction R07399.
2. (R)-2-Methylmalate <=> 2-Methylmaleate. (R)-2-Methylmalate <=> 2-Methylmaleate + H2O (R03896, EC 4.2.1.35). Catalysed by 3-isopropylmalate/(R)-2-methylmalate dehydratase large subunit: CH92_13420; 3-isopropylmalate/(R)-2-methylmalate dehydratase small subunit: CH92_13415.
3. 2-Methylmaleate <=> D-erythro-3-Methylmalate. 2-Methylmaleate + H2O <=> D-erythro-3-Methylmalate (R03898, EC 4.2.1.35). Catalysed by 3-isopropylmalate/(R)-2-methylmalate dehydratase large subunit: CH92_13420; 3-isopropylmalate/(R)-2-methylmalate dehydratase small subunit: CH92_13415.
4. D-erythro-3-Methylmalate <=> 2-Oxobutanoate. 2-Oxobutanoate + CO2 + NADH + H+ <=> D-erythro-3-Methylmalate + NAD+ (R00994, EC 1.1.1.85). Catalysed by 3-isopropylmalate dehydrogenase: CH92_13405.

## Fatty acid biosynthesis, initiation (module M00082, partly present)
1. Acetyl-CoA <=> Malonyl-CoA. ATP + Acetyl-CoA + HCO3- <=> ADP + Orthophosphate + Malonyl-CoA (R00742, EC 6.4.1.2). Catalysed by acetyl-CoA carboxylase, biotin carboxylase subunit: CH92_16770; acetyl-CoA carboxylase carboxyl transferase subunit alpha: CH92_06430; acetyl-CoA carboxylase carboxyl transferase subunit beta: CH92_13380; acetyl-CoA carboxylase biotin carboxyl carrier protein: CH92_16765.
2. Malonyl-CoA <=> Malonyl-[acyl-carrier protein]. Malonyl-CoA + Acyl-carrier protein <=> CoA + Malonyl-[acyl-carrier protein] (R01626, EC 2.3.1.39). Catalysed by [acyl-carrier-protein] S-malonyltransferase: CH92_06885.
3. From the substrate of step 1: Acetyl-CoA <=> Acetyl-[acyl-carrier protein]. Reaction R01624.
4. Acetyl-[acyl-carrier protein] + Malonyl-[acyl-carrier protein] <=> Acetoacetyl-[acp]. Reaction R04355 (CH92_02565, CH92_08860, CH92_02550, CH92_06900), as in step 1 of module M00083.

## Thiamine salvage pathway, HMP/HET => TMP (module M00899, partly present)
1. 5-(2-Hydroxyethyl)-4-methylthiazole <=> 4-Methyl-5-(2-phosphooxyethyl)thiazole. Reaction R04448.
2. New starting compound: 4-Amino-5-hydroxymethyl-2-methylpyrimidine <=> 4-Amino-2-methyl-5-(phosphooxymethyl)pyrimidine. ATP + 4-Amino-5-hydroxymethyl-2-methylpyrimidine <=> ADP + 4-Amino-2-methyl-5-(phosphooxymethyl)pyrimidine (R03471, EC 2.7.1.49). Catalysed by hydroxymethylpyrimidine/phosphomethylpyrimidine kinase: CH92_18650.
3. 4-Amino-2-methyl-5-(phosphooxymethyl)pyrimidine <=> 4-Amino-5-hydroxymethyl-2-methylpyrimidine diphosphate. Reaction R04509 (CH92_18650), as in step 7 of module M00895.
4. 4-Amino-5-hydroxymethyl-2-methylpyrimidine diphosphate + 4-Methyl-5-(2-phosphooxyethyl)thiazole <=> Thiamin monophosphate. 4-Amino-5-hydroxymethyl-2-methylpyrimidine diphosphate + 4-Methyl-5-(2-phosphooxyethyl)thiazole <=> Diphosphate + Thiamin monophosphate (R03223, EC 2.5.1.3). Catalysed by thiamine-phosphate pyrophosphorylase: CH92_18655.

## Dimethylsulfoniopropionate (DMSP) degradation, cleavage pathway, DMSP => acetyl-CoA (module M00991, partly present)
1. S,S-Dimethyl-beta-propiothetin <=> Dimethyl sulfide + 3-Hydroxypropanoate. Reaction R13452.
2. 3-Hydroxypropanoate <=> 3-Oxopropanoate (R13457). Catalysed by 3-hydroxypropionate dehydrogenase: CH92_02180.
3. 3-Oxopropanoate <=> Acetyl-CoA. 3-Oxopropanoate + CoA + NAD+ <=> Acetyl-CoA + CO2 + NADH + H+ (R00705, EC 1.2.1.18, 1.2.1.27). Catalysed by malonate-semialdehyde dehydrogenase (acetylating) / methylmalonate-semialdehyde dehydrogenase: CH92_02185, CH92_10775. Alternatively: 3-Oxopropanoate + CoA + NADP+ <=> Acetyl-CoA + CO2 + NADPH + H+ (R00706, EC 1.2.1.18). Catalysed by malonate-semialdehyde dehydrogenase (acetylating) / methylmalonate-semialdehyde dehydrogenase: CH92_02185, CH92_10775.

## Acylglycerol degradation (module M00098, partly present)
1. Triacylglycerol <=> 1,2-Diacyl-sn-glycerol. Triacylglycerol + H2O <=> 1,2-Diacyl-sn-glycerol + Fatty acid (R02250, EC 3.1.1.3). Catalysed by triacylglycerol lipase: CH92_08975.
2. 1,2-Diacyl-sn-glycerol <=> 1-Acylglycerol. 1,2-Diacyl-sn-glycerol + H2O <=> 1-Acylglycerol + Fatty acid (R02687, EC 3.1.1.3). Catalysed by triacylglycerol lipase: CH92_08975.
3. 1-Acylglycerol <=> Glycerol. Reaction R01351.

## Glycogen degradation, glycogen => glucose-6P (module M00855, partly present)
1. Starch <=> D-Glucose 1-phosphate. Starch + Orthophosphate <=> Amylose + D-Glucose 1-phosphate (R02111, EC 2.4.1.1). Catalysed by glycogen phosphorylase: CH92_01135; 4-alpha-glucanotransferase: CH92_11335.
2. D-Glucose 1-phosphate <=> D-Glucose 6-phosphate (R08639, EC 5.4.2.2). Catalysed by phosphoglucomutase: CH92_10435; phosphomannomutase / phosphoglucomutase: CH92_02055.

## GDP-DDmanHep biosynthesis, sedoheptulose-7P => GDP-DDmanHep (module M01028, partly present)
1. Sedoheptulose 7-phosphate <=> D-glycero-alpha-D-manno-Heptose 7-phosphate (R09769, EC 5.3.1.28). Catalysed by D-sedoheptulose 7-phosphate isomerase: CH92_16945.
2. D-glycero-alpha-D-manno-Heptose 7-phosphate <=> D-glycero-alpha-D-manno-Heptose 1,7-bisphosphate. Reaction R09770.
3. D-glycero-alpha-D-manno-Heptose 1,7-bisphosphate <=> D-glycero-alpha-D-manno-Heptose 1-phosphate. D-glycero-alpha-D-manno-Heptose 1,7-bisphosphate + H2O <=> D-glycero-alpha-D-manno-Heptose 1-phosphate + Orthophosphate (R09771, EC 3.1.3.83). Catalysed by D-glycero-D-manno-heptose 1,7-bisphosphate phosphatase: CH92_00035.
4. D-glycero-alpha-D-manno-Heptose 1-phosphate <=> GDP-D-glycero-alpha-D-manno-heptose. Reaction R09772.

## Lutein biosynthesis, plants, lycopene => lutein (module M01040, partly present)
1. Lycopene <=> delta-Carotene. Reaction R06963.
2. delta-Carotene <=> alpha-Carotene (R06962, EC 5.5.1.19). Catalysed by lycopene beta-cyclase: CH92_19215.
3. alpha-Carotene <=> Zeinoxanthin. alpha-Carotene + 2 Reduced ferredoxin + H+ + Oxygen <=> Zeinoxanthin + 2 Oxidized ferredoxin + H2O (R07530, EC 1.14.15.24). Catalysed by beta-carotene 3-hydroxylase: CH92_19200.
4. Zeinoxanthin <=> Lutein. Reaction R07531.

## Further reactions
- (25R)-3alpha,7alpha,12alpha-Trihydroxy-5beta-cholestan-26-oyl-CoA <=> (25S)-3alpha,7alpha,12alpha-Trihydroxy-5beta-cholestan-26-oyl-CoA (R08734, EC 5.1.99.4). Catalysed by alpha-methylacyl-CoA racemase: CH92_10750.
- (25R)-3alpha,7alpha-Dihydroxy-5beta-cholestanoyl-CoA <=> (25S)-3alpha,7alpha-Dihydroxy-5beta-cholestanoyl-CoA (R08739, EC 5.1.99.4). Catalysed by alpha-methylacyl-CoA racemase: CH92_10750.
- 3-Hydroxypropionyl-CoA <=> Propenoyl-CoA. 3-Hydroxypropionyl-CoA <=> Propenoyl-CoA + H2O (R03045, EC 4.2.1.17). Catalysed by 3-hydroxyacyl-CoA dehydrogenase / enoyl-CoA hydratase / 3-hydroxybutyryl-CoA epimerase / enoyl-CoA isomerase: fadB.
- Propenoyl-CoA <=> Propanoyl-CoA. Propanoyl-CoA + NADP+ <=> Propenoyl-CoA + NADPH + H+ (R00919, EC 1.3.1.-). Catalysed by acrylyl-CoA reductase (NADPH): CH92_11965.
- (3S)-Citramalyl-CoA <=> Acetyl-CoA + Pyruvate (R00237, EC 4.1.3.25). Catalysed by (S)-citramalyl-CoA lyase: CH92_08230.
- 2-Hydroxymuconate <=> gamma-Oxalocrotonate (R03966, EC 5.3.2.6). Catalysed by 4-oxalocrotonate tautomerase: CH92_01315.
- 4-Hydroxy-2-oxopentanoate <=> Pyruvate + Acetaldehyde. Acetaldehyde + Pyruvate <=> 4-Hydroxy-2-oxopentanoate (R00750, EC 4.1.3.39). Catalysed by 4-hydroxy 2-oxovalerate aldolase: CH92_19040.
- 2-Hydroxy-5-methyl-cis,cis-muconate <=> 2-Oxo-5-methyl-cis-muconate (R05389, EC 5.3.2.6). Catalysed by 4-oxalocrotonate tautomerase: CH92_01315.
- 3-Oxo-OPC8-CoA <=> OPC6-CoA. OPC6-CoA + Acetyl-CoA <=> CoA + 3-Oxo-OPC8-CoA (R07891, EC 2.3.1.16). Catalysed by acetyl-CoA acyltransferase: CH92_08140, fadA.
- 3-Oxo-OPC6-CoA <=> OPC4-CoA. OPC4-CoA + Acetyl-CoA <=> CoA + 3-Oxo-OPC6-CoA (R07895, EC 2.3.1.16). Catalysed by acetyl-CoA acyltransferase: CH92_08140, fadA.
- 3-Oxo-OPC4-CoA <=> (+)-7-Isojasmonic acid CoA. (+)-7-Isojasmonic acid CoA + Acetyl-CoA <=> CoA + 3-Oxo-OPC4-CoA (R07899, EC 2.3.1.16). Catalysed by acetyl-CoA acyltransferase: CH92_08140, fadA.
- (R)-3-Hydroxybutanoyl-CoA <=> Crotonoyl-CoA. (R)-3-Hydroxybutanoyl-CoA <=> Crotonoyl-CoA + H2O (R03027, EC 4.2.1.55). Catalysed by 3-hydroxybutyryl-CoA dehydratase: CH92_15855.
- 2-Oxoglutarate <=> L-Glutamate. L-Glutamate + NADP+ + H2O <=> 2-Oxoglutarate + Ammonia + NADPH + H+ (R00248, EC 1.4.1.13). Catalysed by glutamate synthase (NADPH) large chain: gltB (CH92_02525); glutamate synthase (NADPH) small chain: CH92_02530.
- D-Erythrose 4-phosphate + Glycerone phosphate <=> Sedoheptulose 1,7-bisphosphate. Sedoheptulose 1,7-bisphosphate <=> Glycerone phosphate + D-Erythrose 4-phosphate (R01829, EC 4.1.2.13). Catalysed by fructose-bisphosphate aldolase, class II: CH92_19560.
- Cobyrinate <=> Cob(II)yrinate a,c diamide. Cobyrinate + 2 L-Glutamine + 2 ATP + 2 H2O <=> Cob(II)yrinate a,c diamide + 2 L-Glutamate + 2 ADP + 2 Orthophosphate (R05815, EC 6.3.5.11). Catalysed by cobyrinic acid a,c-diamide synthase: CH92_07710.
- 1,4-Dihydroxy-2-naphthoyl-CoA <=> 1,4-Dihydroxy-2-naphthoate. 1,4-Dihydroxy-2-naphthoyl-CoA + H2O <=> 1,4-Dihydroxy-2-naphthoate + CoA (R07262, EC 3.1.2.28). Catalysed by 1,4-dihydroxy-2-naphthoyl-CoA hydrolase: CH92_08885.
- Delta1-Piperideine-2-carboxylate <=> L-Pipecolate. L-Pipecolate + NADP+ <=> Delta1-Piperideine-2-carboxylate + NADPH + H+ (R02203, EC 1.5.1.21). Catalysed by delta1-piperideine-2-carboxylate reductase: CH92_01000.
- L-2-Aminoadipate <=> 2-Oxoadipate. L-2-Aminoadipate + 2-Oxoglutarate <=> 2-Oxoadipate + L-Glutamate (R01939, EC 2.6.1.39). Catalysed by 2-aminoadipate transaminase: CH92_08405.
- Hydrogenobyrinate <=> Hydrogenobyrinate a,c diamide. Hydrogenobyrinate + 2 L-Glutamine + 2 ATP + 2 H2O <=> Hydrogenobyrinate a,c diamide + 2 Orthophosphate + 2 L-Glutamate + 2 ADP (R05224, EC 6.3.5.9). Catalysed by cobyrinic acid a,c-diamide synthase: CH92_07710.
- Glycolate + Oxygen <=> Glyoxylate + Hydrogen peroxide (R00475, EC 1.1.3.15). Catalysed by glycolate dehydrogenase FAD-linked subunit: CH92_01795; glycolate dehydrogenase FAD-binding subunit: glcE (CH92_01800); glycolate dehydrogenase iron-sulfur subunit: glcF (CH92_01805).
- Glyoxylate + L-Glutamate <=> 2-Oxoglutarate + Glycine. Glycine + 2-Oxoglutarate <=> Glyoxylate + L-Glutamate (R00372, EC 2.6.1.44, 2.6.1.-). Catalysed by alanine-glyoxylate transaminase / serine-glyoxylate transaminase / serine-pyruvate transaminase: CH92_05385; 2-aminoadipate transaminase: CH92_08405.
- Glyoxylate <=> Glycine. L-Alanine + Glyoxylate <=> Pyruvate + Glycine (R00369, EC 2.6.1.44, 2.6.1.-). Catalysed by alanine-glyoxylate transaminase / serine-glyoxylate transaminase / serine-pyruvate transaminase: CH92_05385; 2-aminoadipate transaminase: CH92_08405.
- Hydroxypyruvate <=> D-Glycerate. D-Glycerate + NADP+ <=> Hydroxypyruvate + NADPH + H+ (R01392, EC 1.1.1.79, 1.1.1.81). Catalysed by glyoxylate/hydroxypyruvate reductase: CH92_15135.
- Uridine <=> alpha-D-Ribose 1-phosphate. Uridine + Orthophosphate <=> Uracil + alpha-D-Ribose 1-phosphate (R01876, EC 2.4.2.2). Catalysed by purine/pyrimidine-nucleoside phosphorylase: CH92_08755.
- Demethylmenaquinol <=> Menaquinol. Demethylmenaquinol + S-Adenosyl-L-methionine <=> Menaquinol + S-Adenosyl-L-homocysteine (R09736, EC 2.1.1.163). Catalysed by demethylmenaquinone methyltransferase / 2-methoxy-6-polyprenyl-1,4-benzoquinol methylase: ubiE.
- D-Xylulose <=> D-Xylulose 5-phosphate. ATP + D-Xylulose <=> ADP + D-Xylulose 5-phosphate (R01639, EC 2.7.1.17). Catalysed by xylulokinase: CH92_12225.
- trans-3-Hydroxycinnamate <=> trans-2,3-Dihydroxycinnamate. trans-3-Hydroxycinnamate + Oxygen + NADH + H+ <=> trans-2,3-Dihydroxycinnamate + H2O + NAD+ (R06787, EC 1.14.13.127). Catalysed by 3-(3-hydroxy-phenyl)propionate hydroxylase: CH92_04330.
- 5-Carboxy-2-pentenoyl-CoA <=> (3S)-3-Hydroxyadipyl-CoA. 5-Carboxy-2-pentenoyl-CoA + H2O <=> (3S)-3-Hydroxyadipyl-CoA (R06942, EC 4.2.1.17). Catalysed by 3-hydroxyacyl-CoA dehydrogenase / enoyl-CoA hydratase / 3-hydroxybutyryl-CoA epimerase / enoyl-CoA isomerase: fadB.
- (3S)-3-Hydroxyadipyl-CoA <=> 3-Oxoadipyl-CoA. (3S)-3-Hydroxyadipyl-CoA + NAD+ <=> 3-Oxoadipyl-CoA + NADH + H+ (R06941, EC 1.1.1.157, 1.1.1.35). Catalysed by 3-hydroxybutyryl-CoA dehydrogenase: CH92_02085; 3-hydroxyacyl-CoA dehydrogenase / enoyl-CoA hydratase / 3-hydroxybutyryl-CoA epimerase / enoyl-CoA isomerase: fadB.
- 3-Oxoadipyl-CoA <=> Succinyl-CoA. Succinyl-CoA + Acetyl-CoA <=> CoA + 3-Oxoadipyl-CoA (R00829, EC 2.3.1.16). Catalysed by acetyl-CoA acyltransferase: CH92_08140, fadA.
- Coproporphyrin III <=> Fe-coproporphyrin III. Fe-coproporphyrin III + 2 H+ <=> Coproporphyrin III + Fe2+ (R11329, EC 4.99.1.9). Catalysed by protoporphyrin/coproporphyrin ferrochelatase: CH92_10915.
- L-Galactose <=> L-Galactono-1,4-lactone. L-Galactose + NAD+ <=> L-Galactono-1,4-lactone + NADH + H+ (R07675, EC 1.1.1.122). Catalysed by D-threo-aldose 1-dehydrogenase: CH92_11250.
- Oxaloacetate <=> L-Aspartate. L-Aspartate + 2-Oxoglutarate <=> Oxaloacetate + L-Glutamate (R00355, EC 2.6.1.1). Catalysed by aspartate aminotransferase: CH92_04075.
- Pyruvate <=> L-Alanine. L-Alanine + 2-Oxoglutarate <=> Pyruvate + L-Glutamate (R00258, EC 2.6.1.2). Catalysed by alanine-synthesizing transaminase: CH92_14030.
- N-Acetyl-L-citrulline <=> L-Citrulline. N-Acetyl-L-citrulline + H2O <=> Acetate + L-Citrulline (R09107, EC 3.5.1.16). Catalysed by acetylornithine deacetylase: CH92_20870.
- Anthraniloyl-CoA <=> 2-Methylquinolin-4-ol. Anthraniloyl-CoA + 2 Malonyl-CoA <=> 2-Methylquinolin-4-ol + 3 CO2 + 3 CoA (R12049, EC 2.3.1.-). Catalysed by acyl carrier protein: CH92_02625.
- Indoleglycerol phosphate <=> Indole. Indoleglycerol phosphate <=> Indole + D-Glyceraldehyde 3-phosphate (R02340, EC 4.2.1.20). Catalysed by tryptophan synthase alpha chain: trpA; tryptophan synthase beta chain: CH92_00360.
- Acetate <=> Acetyl-CoA. ATP + Acetate + CoA <=> AMP + Diphosphate + Acetyl-CoA (R00235, EC 6.2.1.1). Catalysed by acetyl-CoA synthetase: CH92_04245, CH92_13830.
